2702.484 (emmamglass/bacterialvaginosis_interactions): Methane metabolism
Organism: Gardnerella vaginalis
3 reactions and 3 genes.
The model file names no subsystems; reactions are grouped by the subsystem or pathway that their identifiers have in BiGG, VMH, KEGG or MetaCyc, so a group may be only a fragment of its pathway.
Identifiers like emt:CPZ25_004365 are KEGG genes, often of other species, which seem to stand in for this genome's matching genes.

reaction | equation | compartment | EC | gene rule | PMID
5,10-methylenetetrahydromethanopterin:glycine hydroxymethyltransferase | H4MPT + L-Serine <-> 5,10-Methylenetetrahydromethanopterin + H2O + Glycine | cytosol | 2.1.2.-, 2.1.2.1 | emt:CPZ25_004365 | -
Fructose-Bisphosphate Aldolase, Putative | Glycerone-phosphate + Glyceraldehyde3-phosphate <-> D-fructose-1,6-bisphosphate | cytosol | 4.1.2.13 | gva:HMPREF0424_0114 | -
carbon-monoxide,water:ferredoxin oxidoreductase | CO2 + 3 H+ + Reducedferredoxin <-> CO + H2O + Oxidizedferredoxin | cytosol | 1.2.7.4 | cthm:CFE_0172 | -

Genes: emt:CPZ25_004365, gva:HMPREF0424_0114, cthm:CFE_0172